One subsystem of SRR9275175.asm1 (Gibbons-Lab/2021_microbiome_course_data), a genome-scale metabolic model of an organism or community that the file does not name: 25 reactions and 21 genes.
The model file names no subsystems; reactions are grouped by the subsystem or pathway that their identifiers have in BiGG, VMH, KEGG or MetaCyc, so a group may be only a fragment of its pathway.

reaction | equation | compartment | EC | gene rule | PMID
Acireductone dioxygenase | 1,2-Dihydroxy-5-(methylthio)pent-1-en-3-one + O2 → 4-Methylthio-2-oxobutanoate + Formate + H+ | cytosol | 1.13.11.54 | - | -
Methionine transaminase | 4-Methylthio-2-oxobutanoate + L-Glutamate ⇌ 2-Oxoglutarate + H+ + L-Methionine | cytosol | 2.6.1.5, 2.6.1.57 | k141_24_12 | -
Methionine adenosyltransferase | ATP + H2O + L-Methionine → S-Adenosyl-L-methionine + Phosphate + Diphosphate | cytosol | 2.5.1.6 | k141_109_11 or (k141_109_11 and k141_58_25) | -
Cytosine 5 methyltransferase | S-Adenosyl-L-methionine + Cytosine ⇌ 5-Methylcytosine + S-Adenosyl-L-homocysteine + H+ | cytosol | 2.1.1.37 | k141_88_66 | -
S-adenosylhomocysteine nucleosidase | S-Adenosyl-L-homocysteine + H2O → Adenine + S-Ribosyl-L-homocysteine | cytosol | 3.2.2.9 | k141_150_67 or k141_34_170 | -
S-ribosylhomocysteine cleavage enzyme | S-Ribosyl-L-homocysteine → 4,5-dihydroxy-2,3-pentanedione + L-Homocysteine | cytosol | 4.4.1.21 | k141_150_68 | -
Cystathionine beta synthase | L-Homocysteine + L-Serine → L-Cystathionine + H2O | cytosol | 4.2.1.22 | k141_41_203 | -
Cystathionine g lyase | L-Cystathionine + H2O → 2-Oxobutanoate + L-Cysteine + Ammonium | cytosol | 4.4.1.1 | k141_41_30 | -
Metb1 (rev) | O Acetyl L homoserine + L-Cysteine ⇌ Acetate + L-Cystathionine + H+ | cytosol | 2.5.1.48 | k141_41_30 | -
HCYSS2 | Acetate + H+ + L-Homocysteine + Sulfite + Oxidized thioredoxin → O Acetyl L homoserine + Reduced thioredoxin + Thiosulfate | cytosol | - | k141_41_30 | -
O acetylhomoserine  thiol  lyase | O Acetyl L homoserine + Methanethiol → Acetate + H+ + L-Methionine | cytosol | 2.5.1.49 | k141_41_30 or (k141_41_203 and k141_59_29) | -
Methionine g lyase | H2O + L-Methionine → 2-Oxobutanoate + Methanethiol + Ammonium | cytosol | 4.4.1.11 | k141_41_30 or k141_59_29 | -
MS_1 | L-Homocysteine + 5 Methyltetrahydropteroyltri L glutamate C25H36N8O12 ⇌ Tetrahydropteroyltri L glutamate C24H34N8O12 + L-Methionine | cytosol | - | k141_58_18 | -
O acetylhomoserine  thiol  lyase | O Acetyl L homoserine + Hydrogen sulfide → Acetate + H+ + L-Homocysteine | cytosol | 2.5.1.49 | k141_41_30 or k141_59_29 | -
Homocysteine S-methyltransferase | S-Adenosyl-L-methionine + L-Homocysteine → S-Adenosyl-L-homocysteine + H+ + L-Methionine | cytosol | 2.1.1.10 | k141_15_8 or k141_34_177 | -
Methionine synthase | 5-Methyltetrahydrofolate + L-Homocysteine → H+ + L-Methionine + 5,6,7,8-Tetrahydrofolate | cytosol | 2.1.1.13 | k141_145_67 or k141_15_8 | -
O succinylhomoserine lyase  H2S | Hydrogen sulfide + O-Succinyl-L-homoserine ⇌ L-Homocysteine + Succinate + H+ | cytosol | 2.5.1.-, 2.5.1.48 | k141_41_30 or k141_59_29 | -
O-succinylhomoserine lyase (H2S) | Hydrogen sulfide + O-Succinyl-L-homoserine ⇌ H+ + L-Homocysteine + Succinate | cytosol | 2.5.1.-, 2.5.1.48 | k141_41_30 | -
L-methionine-S-oxide reductase | L-Methionine Sulfoxide + Reduced thioredoxin → H2O + L-Methionine + Oxidized thioredoxin | cytosol | 1.8.4.13, 1.8.4.14 | k141_125_43 or k141_20_71 or (k141_125_43 and k141_145_77) or (k141_125_43 and k141_20_71) or (k141_145_77 and k141_31_140) or (k141_20_71 and k141_31_140) | -
L-methionine-R-sulfoxide reductase | L-methionine-R-sulfoxide + Reduced thioredoxin → H2O + L-Methionine + Oxidized thioredoxin | cytosol | 1.8.4.14 | k141_125_43 or k141_20_71 or (k141_125_43 and k141_145_77) or (k141_125_43 and k141_20_71) or (k141_145_77 and k141_31_140) or (k141_20_71 and k141_31_140) | -
Cystathionine b-lyase | L-Cystathionine + H2O → L-Homocysteine + Ammonium + Pyruvate | cytosol | 4.4.1.8 | k141_152_17 or k141_31_89 or k141_41_30 | -
O-succinylhomoserine lyase (L-cysteine) | L-Cysteine + O-Succinyl-L-homoserine → L-Cystathionine + H+ + Succinate | cytosol | 2.5.1.48 | k141_41_30 or k141_59_29 | -
Homoserine O trans acetylase | Acetyl-CoA + L-Homoserine → O Acetyl L homoserine + Coenzyme A | cytosol | 2.3.1.31 | k141_41_30 or k141_76_18 | -
Homoserine O-succinyltransferase | L-Homoserine + Succinyl-CoA → Coenzyme A + O-Succinyl-L-homoserine | cytosol | 2.3.1.46 | k141_76_18 | -
O succinylhomoserine lyase  elimination   reversible | H2O + O-Succinyl-L-homoserine → 2-Oxobutanoate + H+ + Ammonium + Succinate | cytosol | 2.5.1.48, 4.2.99.9 | k141_41_30 or k141_59_29 | -

Genes: k141_150_67, k141_34_170, k141_41_30, k141_41_203, k141_59_29, k141_24_12, k141_152_17, k141_31_89, k141_88_66, k141_15_8, k141_34_177, k141_76_18, k141_109_11, k141_58_25, k141_145_67, k141_125_43, k141_20_71, k141_145_77, k141_31_140, k141_58_18, k141_150_68

Subsystem: Methionine Metabolism